Reactions with no subsystem in an organism or community that the file does not name
Subsystem of CL_bin_17_pep (JianfengLiu1/Biohydrogen_GEMs_iMeta), a genome-scale metabolic model of an organism or community that the file does not name. It holds 135 reactions and 7 genes.

1. L-alanine dehydrogenase (ALAD_L2)
   2 H+ + Nicotinamide adenine dinucleotide - reduced + Ammonia + Pyruvate => L-Alanine + H2O + Nicotinamide adenine dinucleotide  (cytosol)
   Genes: CL_bin_17_GM000029

2. Biomass reaction (Growth)
   0.000223 10-Formyltetrahydrofolate + 0.513689 L-Alanine + 0.000223 S-Adenosyl-L-methionine + 0.295792 L-Arginine + 0.241055 L-Asparagine + 0.241055 L-Aspartate + 54.1248 ATP + 0.005205 Calcium + 0.005205 Chloride + 0.000576 Coenzyme A + 0.0001 Co2+ + 0.133508 CTP + 0.000709 Copper + 0.09158 L-Cysteine + 0.026166 DATP + 0.027017 DCTP + 0.027017 DGTP + 0.026166 DTTP + 0.000223 Flavin adenine dinucleotide oxidized + 0.006715 Fe2+ + 0.007808 Iron (Fe3+) + 0.26316 L-Glutamine + 0.26316 L-Glutamate + 0.612638 Glycine + 0.215096 GTP + 48.6015 H2O + 0.094738 L-Histidine + 0.290529 L-Isoleucine + 0.195193 Potassium + 0.450531 L-Leucine + 0.343161 L-Lysine + 0.153686 L-Methionine + 0.008675 Magnesium + 0.000223 5,10-Methylenetetrahydrofolate + 0.000691 Manganese + 0.0001 Menaquinol 8 + 0.001831 Nicotinamide adenine dinucleotide + 0.000447 Nicotinamide adenine dinucleotide phosphate + 0.185265 L-Phenylalanine + 0.221055 L-Proline + 0.000223 Pyridoxal 5'-phosphate + 0.000223 Riboflavin C17H20N4O6 + 0.215792 L-Serine + 0.004338 Sulfate + 0.000223 5,6,7,8-Tetrahydrofolate + 0.000223 Thiamine diphosphate + 0.253687 L-Threonine + 0.056843 L-Tryptophan + 0.137896 L-Tyrosine + 0.1 Undecaprenyl-diphospho-N-acetylmuramoyl-(N-acetylglucosamine)-L-ala-D-glu-meso-2,6-diaminopimeloyl-D-ala-D-ala + 0.144104 UTP + 0.423162 L-Valine + 0.000341 Zinc => 53.95 ADP + 53.95 H+ + 53.9457 Phosphate + 0.773903 Diphosphate  (cytosol)

3. Cysteine lyase (nadph) (CYSLY3)
   L-Cysteine + H+ + Nicotinamide adenine dinucleotide phosphate - reduced => L-Alanine + Hydrogen sulfide + Nicotinamide adenine dinucleotide phosphate  (cytosol)
   Genes: CL_bin_17_GM000752
   MetaNetX MNXR97005

4. Glutamate dehydrogenase (NADP) (GLUDy_1)
   L-Glutamate + H2O + Nicotinamide adenine dinucleotide phosphate <=> 2-Oxoglutarate + 2 H+ + Nicotinamide adenine dinucleotide phosphate - reduced + Ammonia  (cytosol)
   Genes: CL_bin_17_GM000291

5. Glycine oxidoreductase (NADH) (GOR1)
   Glyoxylate + 2 H+ + Nicotinamide adenine dinucleotide - reduced + Ammonia => Glycine + H2O + Nicotinamide adenine dinucleotide  (cytosol)
   Genes: CL_bin_17_GM000029

6. NADH peroxidase (NADHPO), EC 1.11.1.1
   Hydrogen peroxide + H+ + Nicotinamide adenine dinucleotide - reduced => 2 H2O + Nicotinamide adenine dinucleotide  (cytosol)
   Genes: CL_bin_17_GM000587
   Rhea 18509, 18510; KEGG R00090; MetaNetX MNXR101879

7. NADH oxidase (NOX), EC 1.6.3.1, 1.6.3.3
   H+ + Nicotinamide adenine dinucleotide - reduced + O2 => Hydrogen peroxide + Nicotinamide adenine dinucleotide  (cytosol)
   Genes: CL_bin_17_GM001153
   Rhea 11264, 11265; KEGG R07171; MetaNetX MNXR102010

8. Ornithine cyclodeaminase (ORNCD_1)
   L Ornithine => H+ + Ammonia + L-Proline  (cytosol)
   Genes: CL_bin_17_GM000019

9. Thymidine kinase GTPThymidine (TMDK2)
   GTP + Thymidine => DTMP + GDP + H+  (cytosol)
   Genes: CL_bin_17_GM001076

10. Aromatic amino acid aminotransferase phenylalanine (araphe3)
   Indolepyruvate + L-Phenylalanine <=> Phenylpyruvate + L-Tryptophan  (cytosol)

11. Aromatic amino acid aminotransferase tyrosine (aratyr2)
   (S)-3-Methyl-2-oxopentanoate + L-Tyrosine <=> 3-(4-Hydroxyphenyl)pyruvate + L-Isoleucine  (cytosol)

12. 2,3-diaminopropionate exchange (EX_23dappa_e)
   2,3-diaminopropionate <=>  (extracellular space)

13. EX_2ameph_e
   2-Aminoethylphosphonate <=>  (extracellular space)

14. 4-Aminobutanoate exchange (EX_4abut_e)
   4-Aminobutanoate <=>  (extracellular space)

15. 4 Aminobenzoate exchange (EX_4abz_e)
   4-Aminobenzoate <=>  (extracellular space)

16. L-alanine-D-glutamate-meso-2,6-diaminoheptanedioate-D-alanine exchange (EX_LalaDgluMdapDala_e)
   L-alanine-D-glutamate-meso-2,6-diaminoheptanedioate-D-alanine <=>  (extracellular space)

17. EX_abg4_e
   4-aminobenzoate-glutamate <=>  (extracellular space)

18. Acetaldehyde exchange (EX_acald_e)
   Acetaldehyde <=>  (extracellular space)

19. N-Acetyl-D-glucosamine exchange (EX_acgam_e)
   N-Acetyl-D-glucosamine <=>  (extracellular space)

20. Exchange of N-Acetyl-L-Glutamate (EX_acglu_e)
   N-Acetyl-L-glutamate <=>  (extracellular space)

21. N-Acetyl-D-mannosamine exchange (EX_acmana_e)
   N-Acetyl-D-mannosamine <=>  (extracellular space)

22. EX actn R LPAREN e RPAREN (EX_actn__R_e)
   R Acetoin <=>  (extracellular space)

23. Ala L asp L exchange (EX_ala_L_asp__L_e)
   Ala L asp L <=>  (extracellular space)

24. Ala L glu L exchange (EX_ala_L_glu__L_e)
   Ala L glu L <=>  (extracellular space)

25. D-Alanine exchange (EX_ala__D_e)
   D-Alanine <=>  (extracellular space)

26. L-Alanine exchange (EX_ala__L_e)
   L-Alanine <=>  (extracellular space)

27. AMP exchange (EX_amp_e)
   AMP <=>  (extracellular space)

28. N-Acetyl-D-glucosamine(anhydrous)N-Acetylmuramic acid exchange (EX_anhgm_e)
   N-Acetyl-D-glucosamine(anhydrous)N-Acetylmuramic acid <=>  (extracellular space)

29. 4-Hydroxy-benzyl alcohol exchange (EX_arbt6p_e)
   Arbutin 6-phosphate <=>  (extracellular space)

30. Arbutin exchange (EX_arbt_e)
   Arbutin <=>  (extracellular space)

31. L-Arginine exchange (EX_arg__L_e)
   L-Arginine <=>  (extracellular space)

32. L-Asparagine exchange (EX_asn__L_e)
   L-Asparagine <=>  (extracellular space)

33. L-Aspartate exchange (EX_asp__L_e)
   L-Aspartate <=>  (extracellular space)

34. Benzoate exchange (EX_bz_e)
   Benzoate <=>  (extracellular space)

35. Calcium exchange (EX_ca2_e), EC 3.6.3.8
   Calcium <=>  (extracellular space)

36. Cys-Gly exchange (EX_cgly_e)
   Cys Gly <=>  (extracellular space)

37. Choline exchange (EX_chol_e)
   Choline <=>  (extracellular space)

38. Chloride exchange (EX_cl_e)
   Chloride <=>  (extracellular space)

39. CO2 exchange (EX_co2_e)
   CO2 <=>  (extracellular space)

40. EX coa LPAREN e RPAREN (EX_coa_e)
   Coenzyme A <=>  (extracellular space)

41. Co2+ exchange (EX_cobalt2_e)
   Co2+ <=>  (extracellular space)

42. Cu2+ exchange (EX_cu2_e)
   Copper <=>  (extracellular space)

43. L-Cysteine exchange (EX_cys__L_e)
   L-Cysteine <=>  (extracellular space)

44. Cytidine exchange (EX_cytd_e)
   Cytidine <=>  (extracellular space)

45. Deoxycytidine exchange (EX_dcyt_e)
   Deoxycytidine <=>  (extracellular space)

46. Dimethyl sulfide exchange (EX_dms_e)
   Dimethyl sulfide <=>  (extracellular space)

47. Dimethyl sulfoxide exchange (EX_dmso_e)
   Dimethyl sulfoxide <=>  (extracellular space)

48. Deoxy D Ribose exchange (EX_drib_e)
   Deoxyribose <=>  (extracellular space)

49. Exchange of Flavin adenine dinucleotide oxidized (EX_fad_e)
   Flavin adenine dinucleotide oxidized <=>  (extracellular space)

50. Fe2+ exchange (EX_fe2_e)
   Fe2+ <=>  (extracellular space)

51. Fe3+ exchange (EX_fe3_e)
   Iron (Fe3+) <=>  (extracellular space)

52. Ferrypyoverdine  P putida KT2440 specific  exchange (EX_fe3pyovd_kt_e)
   Ferrypyoverdine P putida KT2440 specific <=>  (extracellular space)

53. D-Fructose exchange (EX_fru_e)
   D-Fructose <=>  (extracellular space)

54. Glycerophosphoglycerol exchange (EX_g3pg_e)
   Glycerophosphoglycerol <=>  (extracellular space)

55. D-Galactose exchange (EX_gal_e)
   D-Galactose <=>  (extracellular space)

56. D-Galactarate exchange (EX_galct__D_e)
   D-Galactarate <=>  (extracellular space)

57. Galactitol exchange (EX_galt_e)
   Galactitol <=>  (extracellular space)

58. D-Glucosamine exchange (EX_gam_e)
   D-Glucosamine <=>  (extracellular space)

59. D-Glucose exchange (EX_glc__D_e)
   D-Glucose <=>  (extracellular space)

60. L-Glutamine exchange (EX_gln__L_e)
   L-Glutamine <=>  (extracellular space)

61. L-Glutamate exchange (EX_glu__L_e)
   L-Glutamate <=>  (extracellular space)

62. Gly asn L exchange (EX_gly_asn__L_e)
   Gly asn L <=>  (extracellular space)

63. Gly asp L exchange (EX_gly_asp__L_e)
   Gly asp L <=>  (extracellular space)

64. Glycine exchange (EX_gly_e)
   Glycine <=>  (extracellular space)

65. Gly glu L exchange (EX_gly_glu__L_e)
   Gly glu L <=>  (extracellular space)

66. Gly-Phe exchange (EX_gly_phe_e)
   Gly-Phe <=>  (extracellular space)

67. Gly pro L exchange (EX_gly_pro__L_e)
   Gly pro L C7H12N2O3 <=>  (extracellular space)

68. Gly-tyr exchange (EX_gly_tyr_e)
   Gly-Tyr <=>  (extracellular space)

69. Glycine betaine exchange (EX_glyb_e)
   Glycine betaine <=>  (extracellular space)

70. Glycerol 3-phosphate exchange (EX_glyc3p_e)
   Glycerol 3-phosphate <=>  (extracellular space)

71. GMP exchange (EX_gmp_e)
   GMP <=>  (extracellular space)

72. Reduced glutathione exchange (EX_gthrd_e)
   Reduced glutathione <=>  (extracellular space)

73. H2O exchange (EX_h2o_e)
   H2O <=>  (extracellular space)

74. H+ exchange (EX_h_e)
   H+ <=>  (extracellular space)

75. EX_ham_e
   Hydroxylamine <=>  (extracellular space)

76. L-Histidine exchange (EX_his__L_e)
   L-Histidine <=>  (extracellular space)

77. L-Homoserine exchange (EX_hom__L_e)
   L-Homoserine <=>  (extracellular space)

78. Isocitrate exchange (EX_icit_e)
   Isocitrate <=>  (extracellular space)

79. L-Isoleucine exchange (EX_ile__L_e)
   L-Isoleucine <=>  (extracellular space)

80. EX_isobuta_e
   Isobutyric acid <=>  (extracellular space)

81. K+ exchange (EX_k_e)
   Potassium <=>  (extracellular space)

82. D-lactate exchange (EX_lac__D_e)
   D-Lactate <=>  (extracellular space)

83. L-Leucine exchange (EX_leu__L_e)
   L-Leucine <=>  (extracellular space)

84. L-Lysine exchange (EX_lys__L_e)
   L-Lysine <=>  (extracellular space)

85. L-Malate exchange (EX_mal__L_e)
   L-Malate <=>  (extracellular space)

86. Maltose exchange (EX_malt_e)
   Maltose <=>  (extracellular space)

87. D-Mannose exchange (EX_man_e)
   D-Mannose <=>  (extracellular space)

88. Methanol exchange (EX_meoh_e)
   Methanol <=>  (extracellular space)

89. Met L ala L exchange (EX_met_L_ala__L_e)
   Met L ala L C8H16N2O3S <=>  (extracellular space)

90. D-Methionine exchange (EX_met__D_e)
   D-Methionine <=>  (extracellular space)

91. L-Methionine exchange (EX_met__L_e)
   L-Methionine <=>  (extracellular space)

92. Mg exchange (EX_mg2_e)
   Magnesium <=>  (extracellular space)

93. Mn2+ exchange (EX_mn2_e)
   Manganese <=>  (extracellular space)

94. D-Mannitol exchange (EX_mnl_e)
   D-Mannitol <=>  (extracellular space)

95. Molybdate exchange (EX_mobd_e)
   Molybdate <=>  (extracellular space)

96. Nicotinate exchange (EX_nac_e)
   Nicotinate <=>  (extracellular space)

97. Ammonia exchange (EX_nh4_e)
   Ammonium <=>  (extracellular space)

98. NMN exchange (EX_nmn_e)
   NMN <=>  (extracellular space)

99. Nitrite exchange (EX_no2_e)
   Nitrite <=>  (extracellular space)

100. O2 exchange (EX_o2_e)
   O2 <=>  (extracellular space)

101. Octadecenoate (n-C18:1) exchange (EX_ocdcea_e)
   Octadecenoate (n-C18:1) <=>  (extracellular space)

102. Ornithine exchange (EX_orn_e)
   Ornithine <=>  (extracellular space)

103. Phosphoenolpyruvate exchange (EX_pep_e)
   Phosphoenolpyruvate <=>  (extracellular space)

104. L-Phenylalanine exchange (EX_phe__L_e)
   L-Phenylalanine <=>  (extracellular space)

105. Phosphate exchange (EX_pi_e)
   Phosphate <=>  (extracellular space)

106. (R)-Pantothenate exchange (EX_pnto__R_e)
   (R)-Pantothenate <=>  (extracellular space)

107. Propanoyl phosphate exchange (EX_ppap_e)
   Propanoyl phosphate <=>  (extracellular space)

108. L-Proline exchange (EX_pro__L_e)
   L-Proline <=>  (extracellular space)

109. EX_prohisglu_e
   Proline-histidine-glutamine tripeptide <=>  (extracellular space)

110. Putrescine exchange (EX_ptrc_e)
   Putrescine <=>  (extracellular space)

111. Pyoverdine  P putida specific  exchange (EX_pyovd_kt_e)
   Pyoverdine P putida specific <=>  (extracellular space)

112. D-Ribose exchange (EX_rib__D_e)
   D-Ribose <=>  (extracellular space)

113. Riboflavin exchange (EX_ribflv_e)
   Riboflavin C17H20N4O6 <=>  (extracellular space)

114. D-Sorbitol exchange (EX_sbt__D_e)
   D-Sorbitol <=>  (extracellular space)

115. L-Serine exchange (EX_ser__L_e)
   L-Serine <=>  (extracellular space)

116. Sulfate exchange (EX_so4_e)
   Sulfate <=>  (extracellular space)

117. Spermidine exchange (EX_spmd_e)
   Spermidine <=>  (extracellular space)

118. Succinate exchange (EX_succ_e)
   Succinate <=>  (extracellular space)

119. EX_tagur_e
   D-Tagaturonate <=>  (extracellular space)

120. Taurine exchange (EX_taur_e)
   Taurine <=>  (extracellular space)

121. Thiamin exchange (EX_thm_e)
   Thiamin <=>  (extracellular space)

122. L-Threonine exchange (EX_thr__L_e)
   L-Threonine <=>  (extracellular space)

123. Thymine exchange (EX_thym_e)
   Thymine <=>  (extracellular space)

124. Thymidine exchange (EX_thymd_e)
   Thymidine <=>  (extracellular space)

125. EX_tmam_e
   Trimethylamine <=>  (extracellular space)

126. Alpha,alpha'-Trehalose 6-phosphate exchange (EX_tre6p_e)
   Alpha,alpha'-Trehalose 6-phosphate <=>  (extracellular space)

127. Trehalose exchange (EX_tre_e)
   Trehalose <=>  (extracellular space)

128. L-Tryptophan exchange (EX_trp__L_e)
   L-Tryptophan <=>  (extracellular space)

129. Thiosulfate exchange (EX_tsul_e)
   Thiosulfate <=>  (extracellular space)

130. L-Tyrosine exchange (EX_tyr__L_e)
   L-Tyrosine <=>  (extracellular space)

131. EX_uaccg_e
   UDP-N-acetyl-3-O-(1-carboxyvinyl)-D-glucosamine <=>  (extracellular space)

132. Undecaprenyl phosphate exchange (EX_udcpp_e)
   Undecaprenyl phosphate <=>  (extracellular space)

133. L-Valine exchange (EX_val__L_e)
   L-Valine <=>  (extracellular space)

134. D-Xylose exchange (EX_xyl__D_e)
   D-Xylose <=>  (extracellular space)

135. Zinc exchange (EX_zn2_e)
   Zinc <=>  (extracellular space)